Gut microbiome atlas model msp_1457: Alanine, aspartate and glutamate metabolism
Organism: Fenollaria massiliensis (metagenomic species pangenome msp_1457)
8 reactions.
The model file names no subsystems; reactions are grouped by the subsystem or pathway that their identifiers have in BiGG, VMH, KEGG or MetaCyc, so a group may be only a fragment of its pathway.

reaction | equation | compartment | EC | gene rule | PMID
L-Glutamate:NADP+ oxidoreductase (deaminating) | NADPH + NH3 + 2-Oxoglutarate + H+ => H2O + NADP + L-Glutamate | cytosol | 1.4.1.3, 1.4.1.4 | - | -
L-Glutamate:ammonia ligase (ADP-forming) | ATP + NH3 + L-Glutamate => ADP + Phosphate + L-Glutamine + H+ | cytosol | 6.3.1.2 | - | -
L-Glutamate:NADP+ oxidoreductase (transaminating) | NADPH + 2-Oxoglutarate + L-Glutamine + H+ => NADP + 2 L-Glutamate | cytosol | 1.4.1.13 | - | -
L-Glutamine amidohydrolase | H2O + L-Glutamine => NH3 + L-Glutamate | cytosol | 3.5.1.2, 3.5.1.38, 6.3.5.5 | - | -
L-Glutamine:D-fructose-6-phosphate aminotransferase (hexose | L-Glutamine + D-fructose-6-phosphate => L-Glutamate + D-Glucosamine phosphate | cytosol | 2.6.1.16 | - | -
L-Aspartate:ammonia ligase (AMP-forming) | ATP + NH3 + L-Aspartate => PPi + AMP + L-Asparagine | cytosol | 6.3.1.1 | - | -
L-Asparagine amidohydrolase | H2O + L-Asparagine => NH3 + L-Aspartate | cytosol | 3.5.1.1, 3.5.1.38 | - | -
L-Aspartate ammonia-lyase | L-Aspartate => NH3 + Fumarate | cytosol | 3.5.1.38, 4.3.1.1 | - | -